Glycerolipid metabolism in Homo sapiens
Subsystem of iBM3063 (saranicolesousa/S4WC), a genome-scale metabolic model of Homo sapiens. It holds 9 reactions and 10 genes.
The model file names no subsystems; reactions are grouped by the subsystem or pathway that their identifiers have in BiGG, VMH, KEGG or MetaCyc, so a group may be only a fragment of its pathway.

reaction | equation | compartment | EC | gene rule | PMID
glycerol-3-phosphate dehydrogenase (fad) | FAD + glycerol 3-phosphate + H+ => dihydroxyacetone phosphate + FADH2 | mitochondrion | 1.1.5.3 | CLN3 | -
acyl-CoA:sn-glycerol-3-phosphate 1-O-acyltransferase | Acyl-CoA + 1-acyl-sn-glycerol 3-phosphate <=> CoA + 1,2-diacyl-sn-glycerol 3-phosphate | endoplasmic reticulum | 2.3.1.51 | GABRA4 or IDH3B | -
Glycerol-3-phosphate acyltransferase | glycerol 3-phosphate + Acyl-CoA => CoA + 1-acyl-sn-glycerol 3-phosphate | lipid particle | 2.3.1.15 | AMY1B | -
Glycerol-3-phosphate acyltransferase | glycerol 3-phosphate + Acyl-CoA => CoA + 1-acyl-sn-glycerol 3-phosphate | endoplasmic reticulum membrane | 2.3.1.15 | AMY1B | -
alcohol dehydrogenase (glycerol, NADP) | D-glyceraldehyde + H+ + NADPH => glycerol + NADP(+) | cytosol | 1.1.1.-, 1.1.1.21 | IFI27 or HPR | 12210903
Glycerol:NAD+ oxidoreductase | glycerol + NAD <=> D-glyceraldehyde + H+ + NADH | cytosol | 1.1.1.21, 1.1.1.72 | IFNB1 | -
D-Glyceraldehyde:NAD+ oxidoreductase | D-glyceraldehyde + H2O + NAD <=> 2 H+ + NADH + D-Glycerate | cytosol | 1.2.1.3 | DSG1 | -
glycerol:NAD+ 2-oxidoreductase | glycerol + NAD <=> glycerone + H+ + NADH | cytosol | 1.1.1.6 | IFNB1 | -
dihydroxyacetone kinase | ATP + glycerone => ADP + dihydroxyacetone phosphate + H+ | cytosol | 2.7.1.28, 2.7.1.29 | CSF1 or CSNK2A2 | -